Cardiolipin Biosynthesis CL(a-13:0/a-17:0/a-13:0/i-13:0) (SMP0044314, PW045218)

Organism: Homo sapiens
Category: Disease

Summary:
Cardiolipin (CL) is an important component of the inner mitochondrial membrane where it constitutes about 20% of the total lipid composition. It is essential for the optimal function of numerous enzymes that are involved in mitochondrial energy metabolism. (Wikipedia) Cardiolipin biosynthesis occurs mainly in the mitochondria, but there also exists an alternative synthesis route for CDP-diacylglycerol that takes place in the endoplasmic reticulum. This second route may supplement this pathway. All membrane-localized enzymes are coloured dark green in the image. First, dihydroxyacetone phosphate (or glycerone phosphate) from glycolysis is used by the cytosolic enzyme glycerol-3-phosphate dehydrogenase [NAD(+)] to synthesize sn-glycerol 3-phosphate. Second, the mitochondrial outer membrane enzyme glycerol-3-phosphate acyltransferase esterifies an acyl-group to the sn-1 position of sn-glycerol 3-phosphate to form 1-acyl-sn-glycerol 3-phosphate (lysophosphatidic acid or LPA). Third, the enzyme 1-acyl-sn-glycerol-3-phosphate acyltransferase converts LPA into phosphatidic acid (PA or 1,2-diacyl-sn-glycerol 3-phosphate) by esterifying an acyl-group to the sn-2 position of the glycerol backbone. PA is then transferred to the inner mitochondrial membrane to continue cardiolipin synthesis. Fourth, magnesium-dependent phosphatidate cytidylyltransferase catalyzes the conversion of PA into CDP-diacylglycerol. Fifth, CDP-diacylglycerol--glycerol-3-phosphate 3-phosphatidyltransferase synthesizes phosphatidylglycerophosphate (PGP). Sixth, phosphatidylglycerophosphatase and protein-tyrosine phosphatase dephosphorylates PGP to form phosphatidylglycerol (PG). Last, cardiolipin synthase catalyzes the synthesis of cardiolipin by transferring a phosphatidyl group from a second CDP-diacylglycerol to PG. It requires a divalent metal cation cofactor. Newly synthesized cardiolipins undergo remodeling, a process carried out by the enzyme tafazzin. A mutated tafazzin gene disrupts this post-synthetic remodeling and causes Barth syndrome (BTHS), an X-linked human disease (PMID: 16973164). BTHS patients seem to lack acyl specificity and consequently, many potential cardiolipin species can exist (PMID: 16226238).

Reactions:
1. NADH + Dihydroxyacetone phosphate + Hydrogen Ion => NAD + Glycerol 3-phosphate; catalysed by Glycerol-3-phosphate dehydrogenase [NAD(+)], cytoplasmic (GPD1)
2. Anteisotridecanoyl-CoA + Glycerol 3-phosphate => Coenzyme A + LPA(a-13:0/0:0); catalysed by Glycerol-3-phosphate acyltransferase 1, mitochondrial (GPAM)
3. Anteisoheptadecanoyl-CoA + LPA(a-13:0/0:0) => Coenzyme A + PA(a-13:0/a-17:0); catalysed by 1-acyl-sn-glycerol-3-phosphate acyltransferase epsilon (AGPAT5)
4. Cytidine triphosphate + PA(a-13:0/a-17:0) => CDP-DG(a-13:0/a-17:0) + Pyrophosphate; catalysed by Phosphatidate cytidylyltransferase 2 (CDS2); EC 2.7.7.41
5. CDP-DG(a-13:0/a-17:0) + Glycerol 3-phosphate => Cytidine monophosphate + PGP(a-13:0/a-17:0); catalysed by CDP-diacylglycerol--glycerol-3-phosphate 3-phosphatidyltransferase, mitochondrial (PGS1); EC 2.7.8.5
6. Water + PGP(a-13:0/a-17:0) => PG(a-13:0/a-17:0) + Phosphate; catalysed by Phosphatidylglycerophosphatase and protein-tyrosine phosphatase 1 (PTPMT1)
7. PG(a-13:0/a-17:0) + CDP-DG(a-13:0/i-13:0) => Cytidine monophosphate + CL(a-13:0/a-17:0/a-13:0/i-13:0); catalysed by Cardiolipin synthase (CRLS1)

Linked pathways:
Glycolysis via Dihydroxyacetone phosphate

Proteins:
Phosphatidate cytidylyltransferase 2 (CDS2, O95674); Cardiolipin synthase (CRLS1, Q9UJA2); CDP-diacylglycerol--glycerol-3-phosphate 3-phosphatidyltransferase, mitochondrial (PGS1, Q32NB8); Glycerol-3-phosphate acyltransferase 1, mitochondrial (GPAM, Q9HCL2); Glycerol-3-phosphate dehydrogenase [NAD(+)], cytoplasmic (GPD1, P21695); Phosphatidylglycerophosphatase and protein-tyrosine phosphatase 1 (PTPMT1, Q8WUK0); 1-acyl-sn-glycerol-3-phosphate acyltransferase epsilon (AGPAT5, Q9NUQ2)

Metabolites:
Anteisoheptadecanoyl-CoA; Anteisotridecanoyl-CoA; CDP-DG(a-13:0/a-17:0); CDP-DG(a-13:0/i-13:0); CL(a-13:0/a-17:0/a-13:0/i-13:0); Coenzyme A; Cytidine monophosphate; Cytidine triphosphate; Dihydroxyacetone phosphate; Glycerol 3-phosphate; Hydrogen Ion; LPA(a-13:0/0:0); NAD; NADH; PA(a-13:0/a-17:0); PG(a-13:0/a-17:0); PGP(a-13:0/a-17:0); Phosphate; Pyrophosphate; Water

References:
PMID 16678169, PMID 21173190, PMID 22409430, PMID 18238778, PMID 16460752, PMID 24549054, PMID 7772607, PMID 14702039, PMID 17974005